One subsystem of S1SBMLmodel (Benjamin-Reyes-S/MitoCore-curation-workflow), a genome-scale metabolic model of Homo sapiens: 7 reactions and 10 genes.

- NADP + Ethanol → H + NADPH + Acetaldehyde in the cytosol. ALCD2yf Ethanol + NADP+ --> Acetaldehyde + NADPH + H+ (EC 1.1.1.2), encoded by AKR1A1.
- Acetaldehyde [mitochondrion] ⇌ Acetaldehyde [cytosol]. ACALDtm Acetaldehyde diffusion into mitochondrion, encoded by N/A.
- H2O + NAD + Acetaldehyde → 2 H + NADH + Acetate in the cytosol. ALDD2x Acetaldehyde + NAD+ + H2O --> Acetate + NADH + H+ (EC 1.2.1.3), encoded by ALDH7A1 or ALDH9A1.
- ATP + CoA + Acetate → Acetyl-CoA + AMP + Diphosphate in the cytosol. ACS ATP + Acetate + CoA --> AMP + Diphosphate + Acetyl-CoA (EC 6.2.1.1), encoded by ACSS2.
- NAD + Ethanol → H + NADH + Acetaldehyde in the cytosol. ALCD2if Ethanol + NAD+ --> Acetaldehyde + NADH + H+ (EC 1.1.1.1), encoded by ADH1C and ADH5.
- H2O + NAD + Acetaldehyde → 2 H + NADH + Acetate in the mitochondrion. ALDD2xm Acetaldehyde + NAD+ + H2O --> Acetate + NADH + H+ (EC 1.2.1.3), encoded by ALDH1B1 or ALDH3A2 or ALDH7A1 or ALDH9A1.
- ATP + CoA + Acetate → Acetyl-CoA + AMP + Diphosphate in the mitochondrion. ACSm ATP + Acetate + CoA --> AMP + Diphosphate + Acetyl-CoA (EC 6.2.1.1), encoded by ACSS1.

Genes: AKR1A1, ADH1C, ADH5, N/A, ALDH1B1, ALDH3A2, ALDH7A1, ALDH9A1, ACSS1, ACSS2

Subsystem: Alcohol metabolism